A KEGG organism pathway
Organism: Vairimorpha necatrix (Eukaryotes > Fungi > Fungi incertae sedis > Microsporidia)
Derived from the reference map by orthology, which does not show that the pathway is active here.
Only part of this genome's gene assignments is listed here.

Reactions:
  3-Phospho-D-glyceroyl phosphate <=> D-Glyceraldehyde 3-phosphate. D-Glyceraldehyde 3-phosphate + Orthophosphate + NAD+ <=> 3-Phospho-D-glyceroyl phosphate + NADH + H+ (R01061, EC 1.2.1.12). Catalysed by glyceraldehyde 3-phosphate dehydrogenase (phosphorylating): VNE69_03315.
  D-Ribose 5-phosphate <=> D-Ribulose 5-phosphate (R01056, EC 5.3.1.6). Catalysed by ribose 5-phosphate isomerase A: VNE69_10095.
  3-Phospho-D-glycerate <=> 2-Phospho-D-glycerate. 2-Phospho-D-glycerate <=> 3-Phospho-D-glycerate (R01518, EC 5.4.2.12). Catalysed by 2,3-bisphosphoglycerate-independent phosphoglycerate mutase: VNE69_07183.
  Pyruvate => Acetyl-CoA. Pyruvate + CoA + NAD+ <=> Acetyl-CoA + CO2 + NADH + H+ (R00209, EC 1.2.1.104). Catalysed by pyruvate dehydrogenase E1 component subunit alpha: VNE69_12010.

Name of this pathway: Carbon metabolism - Vairimorpha necatrix
KEGG pathway vnx01200
Class: Pathway map

Modules complete in this genome:
  Glycolysis, core module involving three-carbon compounds (M00002)
  Glycolysis (Embden-Meyerhof pathway), glucose => pyruvate (M00001)
